KBase model GCF_000176915.2: Exchange and demand reactions
Organism: Pseudodesulfovibrio aespoeensis Aspo-2
90 reactions.

Boundary reactions, extracellular space, leaves the system: Gly-Gln; Amylotriose; BET; Gly-Cys; L-Aspartate; D-Mannitol; Deoxyguanosine; Gly-Met; Taurine; Thymidine; Maltohexaose; Inosine; gly-asp-L; Vitamin B12; N-Acetyl-D-glucosamine; Deoxycytidine; Gly-Phe; Sorbitol; Hg2+; Sucrose; Maltose; Ala-His; Adenosine; Uracil; Ursin; Uridine; Cys-Gly; L-Glutamine; Ala-Gln; L-Valine; Cd2+; BIOT; Cbl; L-alanylglycine; Ala-Leu; L-Glutamate; GLUM; Pb; CO2; Vitamin B12r; Gly-Tyr; ala-L-asp-L; Gly-Leu; ala-L-glu-L; L-Lysine; Nitrate; gly-glu-L; Cytidine; Deoxyadenosine; met-L-ala-L; ocdca; L-Tyrosine; Deoxyinosine; Palmitate; L-Leucine; gly-pro-L; Myristic acid; PPi; TRHL; L-Proline; Deoxyuridine; Salicin; L-Isoleucine; Dulcose; D-Mannose; L-Lactate; ala-L-Thr-L; gly-asn-L; D-Fructose.

Boundary reactions, extracellular space, both ways: Fe2+; Ca2+; O2; H+; Sulfate; Cl-; Mn2+; fe3; K+; Co2+; Phosphate; Cu2+; Zn2+; Mg; D-Glucose; NH3; Na+; H2O.

Boundary reactions, cytosol, leaves the system: Biomass; glycogen(n-1); S-Adenosyl-4-methylthio-2-oxobutanoate.